Valine, leucine and isoleucine degradation in Sinorhizobium meliloti 1021
Subsystem of Sinorhizobium_meliloti_1021_SEED_model (Unsaif/metabolic_modelling_advancements), a genome-scale metabolic model of Sinorhizobium meliloti 1021. It holds 25 reactions and 25 genes.
The model file names no subsystems; reactions are grouped by the subsystem or pathway that their identifiers have in BiGG, VMH, KEGG or MetaCyc, so a group may be only a fragment of its pathway.

1. (S)-3-Hydroxyisobutyryl-CoA hydro-lyase (rxn02949_c0), EC 4.2.1.17
   Methacrylyl CoA + H2O <=> S 3 Hydroxyisobutyryl CoA  (cytosol)
   Genes: smb21633 or smc01806 or smc01669 or smc00976

2. (S)-3-Hydroxyisobutyryl-CoA hydrolase (rxn03433_c0), EC 3.1.2.4
   H2O + S 3 Hydroxyisobutyryl CoA => H + 3 Hydroxyisobutyrate + CoA  (cytosol)
   Genes: smb20752

3. (2S,3S)-3-hydroxy-2-methylbutanoyl-CoA:NAD+ oxidoreductase (rxn02933_c0), EC 1.1.1.35
   2 methyl 3 hydroxy butyryl CoA + NAD <=> H + 2 Methylacetoacetyl CoA + NADH  (cytosol)
   Genes: (smc01638 or smc02227) and smc02227

4. Propanoyl-CoA:acetyl-CoA C-acyltransferase (rxn00676_c0), EC 2.3.1.16
   Propionyl CoA + Acetyl CoA <=> 2 Methylacetoacetyl CoA + CoA  (cytosol)
   Genes: smc00262 or smc02228 or smc00966

5. L-Leucine:2-oxoglutarate aminotransferase (rxn00806_c0), EC 2.6.1.6
   2 Oxoglutarate + L Leucine <=> 4MOP + L Glutamate  (cytosol)
   Genes: smc00042 or smc02896

6. rxn07432 (rxn07432_c0), EC 1.2.4.4
   H + 4MOP + TPP => 3 Methyl 1 hydroxybutyl TPP + CO2  (cytosol)
   Genes: smc03201

7. rxn07433 (rxn07433_c0), EC 1.2.4.4
   3 Methyl 1 hydroxybutyl TPP + Lipoamide <=> S-(3-Methylbutanoyl)-dihydrolipoamide-E + TPP  (cytosol)
   Genes: smc03201

8. 3-methylbutanoyl-CoA:enzyme N6-(dihydrolipoyl)lysine (rxn06586_c0), EC 2.3.1.168
   Isovaleryl CoA + Dihydrolipoamide <=> S-(3-Methylbutanoyl)-dihydrolipoamide-E + CoA  (cytosol)
   Genes: smc03203 or smb20019

9. rxn07430 (rxn07430_c0), EC 1.2.4.4
   H + 3 Methyl 2 oxobutanoate + TPP => 2 Methyl 1 hydroxypropyl TPP + CO2  (cytosol)
   Genes: smc03201

10. rxn07431 (rxn07431_c0), EC 1.2.4.4
   2 Methyl 1 hydroxypropyl TPP + Lipoamide <=> S 2 Methylpropionyl dihydrolipoamide + TPP  (cytosol)
   Genes: smc03201

11. 2-methylpropanoyl-CoA:enzyme N6-(dihydrolipoyl)lysine (rxn01925_c0), EC 2.3.1.168
   Dihydrolipoamide + Isobutyryl CoA <=> CoA + S 2 Methylpropionyl dihydrolipoamide  (cytosol)
   Genes: smc03203 or smb20019

12. rxn07435 (rxn07435_c0), EC 1.2.4.4
   Lipoamide + 2 Methyl 1 hydroxybutyl TPP <=> S-(2-Methylbutanoyl)-dihydrolipoamide-E + TPP  (cytosol)
   Genes: smc03201

13. (S)-2-methylbutanoyl-CoA:enzyme N6-(dihydrolipoyl)lysine (rxn06335_c0), EC 2.3.1.168
   Dihydrolipoamide + 2 Methylbutyryl CoA <=> CoA + S-(2-Methylbutanoyl)-dihydrolipoamide-E  (cytosol)
   Genes: smc03203 or smb20019

14. rxn07434 (rxn07434_c0), EC 1.2.4.4
   3MOP + H + TPP => CO2 + 2 Methyl 1 hydroxybutyl TPP  (cytosol)
   Genes: smc03201

15. L-Isoleucine:2-oxoglutarate aminotransferase (rxn01575_c0), EC 2.6.1.42
   2 Oxoglutarate + L Isoleucine <=> 3MOP + L Glutamate  (cytosol)
   Genes: smc00042 or smc02896

16. L-Valine:2-oxoglutarate aminotransferase (rxn00903_c0), EC 2.6.1.6
   2 Oxoglutarate + L Valine <=> 3 Methyl 2 oxobutanoate + L Glutamate  (cytosol)
   Genes: smc00042 or smc02896

17. 3-Methylbutanoyl-CoA:(acceptor) 2,3-oxidoreductase (rxn02866_c0), EC 1.3.99.3
   Isovaleryl CoA + FAD => Dimethylacryloyl CoA + FADH2  (cytosol)
   Genes: smb21121

18. 3-Methylcrotonoyl-CoA:carbon-dioxide ligase (ADP-forming) (rxn02889_c0), EC 6.4.1.4
   ATP + Dimethylacryloyl CoA + H2CO3 <=> H + 3 Methylglutaconyl CoA + Phosphate + ADP  (cytosol)
   Genes: smb21124 and smb21122

19. (S)-3-Hydroxy-3-methylglutaryl-CoA hydro-lyase (rxn01504_c0), EC 4.2.1.18
   HMG CoA <=> 3 Methylglutaconyl CoA + H2O  (cytosol)
   Genes: smb21126

20. Propanoyl-CoA:carbon-dioxide ligase (ADP-forming) (rxn01355_c0), EC 6.4.1.3
   Propionyl CoA + ATP + H2CO3 => H + Phosphate + D methylmalonyl CoA + ADP  (cytosol)
   Genes: smb20755 and smb20756

21. 2 Methyl 3 oxopropanoyl CoA 2 epimerase (rxn01996_c0), EC 5.1.99.1
   L methylmalonyl CoA <=> D methylmalonyl CoA  (cytosol)
   Genes: smc01930

22. 2 Methyl 3 oxopropanoyl CoA CoA carbonylmutase (rxn00602_c0), EC 5.4.99.2
   L methylmalonyl CoA <=> Succinyl CoA  (cytosol)
   Genes: smb20757

23. L-Alanine:3-oxopropanoate aminotransferase (rxn02925_c0), EC 2.6.1.18
   3 Oxo 2 methylpropanoate + L Alanine <=> L 3 Amino isobutyrate + Pyruvate  (cytosol)
   Genes: smc04388 or smc01534

24. L-Alanine:3-oxopropanoate aminotransferase (rxn02925b_c0), EC 2.6.1.18
   3 Oxo 2 methylpropanoate + L Alanine <=> 3-Aminoisobutanoate + Pyruvate  (cytosol)
   Genes: smc04388 or smc01534

25. (2S,3S)-3-Hydroxy-2-methylbutanoyl-CoA hydro-liase (rxn02934_c0), EC 4.2.1.17
   2 methyl 3 hydroxy butyryl CoA <=> H2O + Tiglyl CoA  (cytosol)
   Genes: smb20752